Lactobacillus plantarum strain Nizo2257 (Tjmoutinho/Lactobacillus): Aminobenzoate degradation
Organism: Lactiplantibacillus plantarum
3 reactions and 2 genes.
The model file names no subsystems; reactions are grouped by the subsystem or pathway that their identifiers have in BiGG, VMH, KEGG or MetaCyc, so a group may be only a fragment of its pathway.

1. Acylamide aminohydrolase (rxn03869_c), EC 3.5.1.4
   H2O + Benzamide => NH3 + Benzoate  (cytosol)
   Genes: 1590_._232_._peg_._1982

2. rxn03721 (rxn03721_c), EC 3.1.8.1
   H2O + DNTP <=> H+ + PNP + DETP  (cytosol)
   Genes: 1590_._232_._peg_._1029

3. rxn03837 (rxn03837_c), EC 3.1.8.1
   H2O + Paraoxon <=> H+ + PNP + Diethylphosphoric acid  (cytosol)
   Genes: 1590_._232_._peg_._1029